5-methylbenzimidazolyl adenosylcobamide biosynthesis from adenosylcobinamide-GDP in an organism or community that the file does not name
Subsystem of GCA_000742135.1 (dienerlab/2026_strain_course), a genome-scale metabolic model of an organism or community that the file does not name. It holds 6 reactions and 4 genes.

- Nicotinate ribonucleotide + Dimethylbenzimidazole ⇌ H+ + Niacin + alpha-Ribazole 5'-phosphate in the cytosol. Nicotinate-nucleotide:dimethylbenzimidazole phospho-D-ribosyltransferase (EC 2.4.2.21), encoded by KN046818_1_3411 or KN046818_1_4133. KEGG R04148; MetaNetX MNXR101979.
- H2O + alpha-Ribazole 5'-phosphate → Phosphate + alpha-Ribazole in the cytosol. alpha-ribazole 5-phosphate phosphatase (EC 3.1.3.73), encoded by KN046818_1_1159. KEGG R04594; MetaNetX MNXR104116.
- alpha-Ribazole + Adenosylcobinamide-GDP ⇌ H+ + GMP + Calomide in the cytosol. Adenosylcobalamin 5'-phosphate synthase (EC 2.7.8.26), encoded by KN046818_1_4132. KEGG R05223; MetaNetX MNXR95469.
- Nicotinate ribonucleotide + 5-hydroxybenzimidazole → H+ + Niacin + N1-(5-Phospho-alpha-D-ribosyl)-5-hydroxybenzimidazole in the cytosol. Nicotinate-nucleotide 5-hydroxybenzimidazole phosphoribosyltransferase (EC 2.4.2.21), encoded by KN046818_1_3411 or KN046818_1_4133.
- Adenosylcobinamide-GDP + N1-(5-Phospho-alpha-D-ribosyl)-5-hydroxybenzimidazole → H+ + GMP + Coalpha-[alpha-(5-hydroxybenzimidazolyl)]-Cobeta-adenosylcobamide 5'-phosphate in the cytosol. adenosylcobinamide-GDP ribazoletransferase (EC 2.7.8.26), encoded by KN046818_1_4132.
- H2O + Coalpha-[alpha-(5-hydroxybenzimidazolyl)]-Cobeta-adenosylcobamide 5'-phosphate → Phosphate + Coalpha-[alpha-(5-hydroxybenzimidazolyl)]-Cobeta-adenosylcobamide in the cytosol. adenosylcobalamin/?-ribazole phosphatase (EC 3.1.3.73), encoded by KN046818_1_1159.

Genes: KN046818_1_3411, KN046818_1_4133, KN046818_1_1159, KN046818_1_4132